# Oleic Acid Oxidation (SMP0463405)

Organism: Bacteroides sp. 1_1_14
Category: Metabolite Pathway / Metabolic
Propagated by homology from SMP0002039

## Description
The process of oleic acid B-oxidation starts with a 2-trans,5-cis-tetradecadienoyl-CoA that can be either be processed by an enoyl-CoA hydratase by interacting with a water molecules resulting in a 3-hydroxy-5-cis-tetradecenoyl-CoA, which can be oxidized in the fatty acid beta-oxidation. On the other hand 2-trans,5-cis-tetradecadienoyl-CoA can become a 3-trans,5-cis-tetradecadienoyl-CoA through a isomerase. This results interact with a water molecule through a acyl-CoA thioesterase resulting in a hydrogen ion, a coenzyme A and a 3,5-tetradecadienoate